One subsystem of Path2Models BMID000000141654, a genome-scale metabolic model of Bacteroides helcogenes (strain ATCC 35417 / DSM 20613 / JCM 6297 / P 36-108): 7 reactions and 19 genes.
The model assigns no subsystems; reactions are grouped by the KEGG pathway of their KEGG reaction, so a group may be only a fragment of its pathway. Arrows are two-way because the pipeline did not curate directions.

1. ATP:D-glucose 6-phosphotransferase, EC 2.7.1.1, 2.7.1.2
   H(+) + beta-D-glucose 6-phosphate(2-) + ADP <-> ATP + D-glucopyranose  (intracellular)
   Genes: Bache_0065 or Bache_0254 or Bache_1619

2. 1D-myo-inositol-3-phosphate lyase (isomerizing), EC 5.5.1.4
   beta-D-glucose 6-phosphate(2-) <-> 1D-myo-inositol 3-phosphate(2-)  (intracellular)
   Genes: Bache_2980 or MetaCyc_GHID_3054_MONOMER

3. 1D-myo-Inositol 3-phosphate phosphohydrolase, EC 3.1.3.25
   H2O + 1D-myo-inositol 3-phosphate(2-) <-> myo-inositol + phosphate  (intracellular)
   Genes: Bache_0941 or MetaCyc_GHID_963_MONOMER

4. dTDP-6-deoxy-L-talose:NADP+ 4-oxidoreductase, EC 1.1.1.133, 1.1.1.134
   H(+) + dTDP-4-dehydro-6-deoxy-L-mannose(2-) + NADPH <-> NADP(+) + dTDP-6-deoxy-beta-L-mannose  (intracellular)
   Genes: Bache_2483 or Bache_3093 or MetaCyc_GHID_2545_MONOMER or MetaCyc_GHID_3168_MONOMER

5. dTDP-4-dehydro-6-deoxy-D-glucose 3,5-epimerase, EC 5.1.3.13
   dTDP-4-dehydro-6-deoxy-L-mannose(2-) <-> dTDP-4-dehydro-6-deoxy-alpha-D-glucose  (intracellular)
   Genes: Bache_1967 or Bache_2332 or MetaCyc_GHID_2392_MONOMER

6. dTDPglucose 4,6-hydro-lyase, EC 4.2.1.46
   H2O + dTDP-4-dehydro-6-deoxy-alpha-D-glucose <-> dTDP-alpha-D-glucose  (intracellular)
   Genes: Bache_2511 or Bache_3268 or MetaCyc_GHID_3349_MONOMER

7. dTTP:alpha-D-glucose-1-phosphate thymidylyltransferase, EC 2.7.7.24, 2.7.7.33
   H(+) + diphosphate(3-) + dTDP-alpha-D-glucose <-> H(+) + dTTP(3-) + alpha-D-glucose 1-phosphate(2-)  (intracellular)
   Genes: Bache_3269 or MetaCyc_GHID_3350_MONOMER

Subsystem: Streptomycin biosynthesis